AGORA2 Acinetobacter baumannii AB TG2028: Purine catabolism
Organism: Acinetobacter baumannii AB TG2028
13 reactions and 13 genes.

reaction | equation | compartment | EC | gene rule | PMID
5AIZCDC: 5aizc decarboxylase | 5-amino-1-(5-phospho-D-ribosyl)imidazole-4-carboxylate + proton → 5-amino-1-(5-phospho-D-ribosyl)imidazole + Carbon dioxide | cytosol | 4.1.1.21 | (B775_RS0112200 and B775_RS0112195) or B775_RS0112200 or B775_RS0112195 | -
ADA: Adenosine Deaminase | Adenosine + Water + proton → Inosine + Ammonium | cytosol | 3.5.4.4 | B775_RS0105435 or B775_RS0114560 | -
PUNP5: Purine-Nucleoside Phosphorylase (Inosine) | Inosine + hydrogenphosphate ⇌ Hypoxanthine + alpha-D-Ribose 1-phosphate | cytosol | 2.4.2.1, 2.4.2.15 | B775_RS0106980 | -
PUNP6: Purine-Nucleoside Phosphorylase (Deoxyinosine) | Deoxyinosine + hydrogenphosphate ⇌ 2-Deoxy-D-ribose 1-phosphate + Hypoxanthine | cytosol | 2.4.2.1, 2.4.2.4 | B775_RS0106980 | -
PUNP2: Purine-Nucleoside Phosphorylase (Deoxyadenosine) | 2-deoxyadenosine + hydrogenphosphate ⇌ 2-Deoxy-D-ribose 1-phosphate + Adenine | cytosol | 2.4.2.1 | B775_RS0106980 | -
PUNP4: Purine-Nucleoside Phosphorylase (Deoxyguanosine) | Deoxyguanosine + hydrogenphosphate ⇌ 2-Deoxy-D-ribose 1-phosphate + Guanine | cytosol | 2.4.2.1, 2.4.2.4 | B775_RS0106980 | -
GUAD: Guanine Deaminase | Guanine + Water + proton → Ammonium + Xanthine | cytosol | 3.5.4.3 | B775_RS0112145 | -
XPPT: xanthine phosphoribosyltransferase | 5-Phospho-alpha-D-ribose 1-diphosphate + Xanthine → Diphosphate + Xanthosine 5-phosphate | cytosol | 2.4.2.22, 2.4.2.8 | B775_RS0112135 or B775_RS0116080 | -
r0502: Xanthine:NAD+ Oxidoreductase | Water + Nicotinamide adenine dinucleotide + Xanthine → proton + Nicotinamide adenine dinucleotide - reduced + Urate | cytosol | 1.17.1.4 | B775_RS0116895 and B775_RS0116900 and B775_RS0116900 | -
PUNP3: Purine-Nucleoside Phosphorylase (Guanosine) | Guanosine + hydrogenphosphate ⇌ Guanine + alpha-D-Ribose 1-phosphate | cytosol | 2.4.2.1, 2.4.2.15 | B775_RS0106980 | -
ALLTAH: Allantoate amidinohydrolase | allantoate + Water ⇌ (-)-Ureidoglycolate + Urea | cytosol | 3.5.3.4 | B775_RS0112240 | -
ALLTNR: (S)(+)-Allantoin racemase | Allantoin ⇌ (R)-Allantoin | cytosol | - | B775_RS0103470 | -
NTD11: 5-Nucleotidase (IMP) | Water + IMP → Inosine + hydrogenphosphate | cytosol | 3.1.3.5, 3.1.3.99 | B775_RS0111720 | -

Genes: B775_RS0112200, B775_RS0112195, B775_RS0105435, B775_RS0114560, B775_RS0112240, B775_RS0103470, B775_RS0112145, B775_RS0111720, B775_RS0106980, B775_RS0112135, B775_RS0116080, B775_RS0116895, B775_RS0116900